One subsystem of Diaphorobacter-nitroreducens (paromita98/RECONSTRUCTION-OF-GENOME-SCALE-METABOLIC-MODEL), a genome-scale metabolic model of Diaphorobacter nitroreducens: 6 reactions and 1 gene.

1. UTP:alpha-D-glucose-1-phosphate uridylyltransferase, EC 2.7.7.64, 2.7.7.9
   UTP + Glucose-1-phosphate <=> PPi + UDP-glucose  (cytosol)
   Genes: NZ_CP016278_1_394368_393514
   MetaNetX MNXR100022

2. alpha-D-Glucose 1-phosphate 1,6-phosphomutase, EC 5.4.2.2, 2.7.5.1
   Glucose-1-phosphate <=> D-glucose-6-phosphate  (cytosol)
   KEGG R08639; MetaNetX MNXR102548

3. D-Ribose 1,5-phosphomutase, EC 5.4.2.2, 2.7.5.1
   Ribose 1-phosphate <=> ribose-5-phosphate  (cytosol)
   MetaNetX MNXR106810

4. alpha-D-Hexose 1-phosphate 1,6-phosphomutase, EC 5.4.2.2, 2.7.5.1
   alpha-D-Hexose 1-phosphate <=> alpha-D-Hexose 6-phosphate  (cytosol)
   KEGG R03319; MetaNetX MNXR108091

5. alpha-D-glucose 1,6-phosphomutase, EC 5.4.2.2, 2.7.5.1
   Glucose-1-phosphate <=> beta-D-Glucose 6-phosphate  (cytosol)

6. D-Ribose 1,5-phosphomutase, EC 5.4.2.2, 2.7.5.1
   Ribose 1-phosphate <=> alpha-D-Ribose 5-phosphate  (cytosol)

Subsystem: UDP-alpha-D-glucose biosynthesis I